One subsystem of AGORA2 Bacillus mycoides VD078, a genome-scale metabolic model of Bacillus mycoides VD078, version 2.01: 3 reactions and 8 genes.

1. geranyl-diphosphate diphosphate-lyase [(3R)-linalool-forming]
   Geranyl diphosphate + H2O ⇌ (3R)-Linalool + Diphosphate  (cytosol)
   Genes: WP_000684753.1 or III_RS18905

2. geranial:NAD+ oxidoreductase
   H2O + NAD+ + trans-Citral ⇌ Geranic acid + 2 H+ + NADH  (cytosol)
   Genes: WP_002168402.1 or III_RS15160 or III_RS08525 or WP_002014577.1

3. 3-hydroxy-5-methylhex-4-enoyl-CoA:NAD+ oxidoreductase
   3-Hydroxy-5-methylhex-4-enoyl-CoA + NAD+ ⇌ 5-Methyl-3-oxo-4-hexenoyl-CoA + H+ + NADH  (cytosol)
   Genes: WP_002015954.1 or III_RS02590

Subsystem: Geraniol degradation